Lysine biosynthesis in Gardnerella vaginalis 409-05
Subsystem of 553190.4 (emmamglass/Bacterial_Pathogens_GENRE_Database), a genome-scale metabolic model of Gardnerella vaginalis 409-05. It holds 4 reactions and 6 genes.
The model file names no subsystems; reactions are grouped by the subsystem or pathway that their identifiers have in BiGG, VMH, KEGG or MetaCyc, so a group may be only a fragment of its pathway.
Gene identifiers with a prefix, such as pfr:PFREUD_15550, appear to be sequence matches in KEGG and can belong to other species.

1. Udp-N-Acetylmuramoyl-L-Alanyl-D-Glutamate:(L)-Meso-2,6-Diaminoheptanedioate Gamma-Ligase (Adp-Forming) (rxn02011_c), EC 6.3.2.13
   meso-2,6-Diaminopimelate + UDP-N-acetylmuramoyl-L-alanyl-D-glutamate + ATP -> UDP-N-acetylmuramoyl-L-alanyl-D-gamma-glutamyl-meso-2-6-diaminopimelate + ADP + Phosphate + H+  (cytosol)
   Genes: pfr:PFREUD_15550 or blo:BL1356

2. UDP-N-acetylmuramoyl-L-alanyl-D-glutamyl-meso-2,6-diaminopimeloyl-D-alanyl-D-alanine synthetase (rxn13914_c), EC 6.3.2.10, 6.3.2.15
   ATP + Ala-Ala + UDP-N-acetylmuramoyl-L-alanyl-D-gamma-glutamyl-meso-2-6-diaminopimelate <-> UDP-N-acetylmuramoyl-L-alanyl-D-glutamyl-6-carboxy-L-lysyl-D-alanyl- D-alanine + ADP + Phosphate + H+  (cytosol)
   Genes: gva:HMPREF0424_1105 or slac:SKTS_14590

3. Acetyl-L,L-diaminopimelate aminotransferase (rxn03086_c), EC 2.6.1.-
   N-acetyl-LL-2,6-diaminopimelate + 2-Oxoglutarate <-> L-2-Acetamido-6-oxopimelate + L-Glutamate  (cytosol)
   Genes: ppq:PPSQR21_035160

4. N-Succinyl-LL-2,6-diaminoheptanedioate amidohydrolase (rxn01973_c), EC 3.5.1.18
   N-Succinyl-L-2,6-diaminopimelate + H2O <-> LL-2,6-Diaminopimelate + Succinate  (cytosol)
   Genes: smn:SMA_1759